Path2Models BMID000000140656: Purine metabolism
Organism: Clostridium difficile (strain 630)
79 reactions and 108 genes.
The model assigns no subsystems; reactions are grouped by the KEGG pathway of their KEGG reaction, so a group may be only a fragment of its pathway. Arrows are two-way because the pipeline did not curate directions.

1. ATP:pyruvate 2-O-phosphotransferase (MNXR4545_i), EC 2.7.1.40
   pyruvate + ATP <-> H(+) + ADP + phosphoenolpyruvate  (intracellular)
   Genes: CD630_33940 or MetaCyc_GJFE_3648_MONOMER

2. GTP:pyruvate 2-O-phosphotransferase (MNXR59149_i), EC 2.7.1.40
   H(+) + pyruvate + GTP <-> H(+) + GDP(2-) + phosphoenolpyruvate  (intracellular)
   Genes: CD630_33940

3. 2'-Deoxyguanosine 5'-diphosphate:oxidized-thioredoxin 2'-oxidoreductase (MNXR55888_i), EC 1.17.4.1
   thioredoxin + GDP(2-) <-> thioredoxin disulfide + H2O + dGDP  (intracellular)
   Genes: CD630_12610 or CD630_29940 or CD630_29950 or MetaCyc_GJFE_1422_MONOMER

4. ATP:dGMP phosphotransferase (MNXR55214_i), EC 2.7.4.12, 2.7.4.8
   dGDP + ADP <-> ATP + dGMP(2-)  (intracellular)
   Genes: CD630_25880

5. dGTP:pyruvate 2-O-phosphotransferase (MNXR59293_i), EC 2.7.1.40
   pyruvate + dGTP(3-) <-> H(+) + dGDP + phosphoenolpyruvate  (intracellular)
   Genes: CD630_33940

6. ATP:dGDP phosphotransferase (MNXR55762_i), EC 2.7.4.6
   H(+) + ATP + dGDP <-> dGTP(3-) + ADP  (intracellular)
   Genes: CD630_33940

7. 2'-Deoxyguanosine 5'-triphosphate:oxydized-thioredoxin 2'-oxidoreductase (MNXR4647_i), EC 1.17.4.2
   thioredoxin + GTP <-> thioredoxin disulfide + H2O + dGTP(3-)  (intracellular)
   Genes: CD630_01080

8. Deoxyguanosine 5'-triphosphate:DNA deoxynucleotidyltransferase (DNA-directed) (MNXR14583_i), EC 2.7.7.7
   diphosphate(3-) + DNA <-> dGTP(3-) + DNA  (intracellular)
   Genes: CD630_00160 or CD630_11280 or CD630_13050 or CD630_23940 or CD630_24740 or CD630_33960 or CD630_35490

9. Deoxyadenosine 5'-triphosphate:DNA deoxynucleotidyltransferase (DNA-directed) (MNXR14582_i), EC 2.7.7.7
   diphosphate(3-) + DNA <-> dATP + DNA  (intracellular)
   Genes: CD630_00160 or CD630_11280 or CD630_13050 or CD630_23940 or CD630_24740 or CD630_33960 or CD630_35490

10. 2'-Deoxyadenosine 5'-triphosphate:oxydized-thioredoxin 2'-oxidoreductase (MNXR4645_i), EC 1.17.4.2
   thioredoxin + ATP <-> thioredoxin disulfide + H2O + dATP  (intracellular)
   Genes: CD630_01080

11. dATP:pyruvate 2-O-phosphotransferase (MNXR59224_i), EC 2.7.1.40
   pyruvate + dATP <-> H(+) + dADP + phosphoenolpyruvate  (intracellular)
   Genes: CD630_33940

12. 2'-Deoxyadenosine 5'-diphosphate:oxidized-thioredoxin 2'-oxidoreductase (MNXR55886_i), EC 1.17.4.1
   thioredoxin + ADP <-> thioredoxin disulfide + H2O + dADP  (intracellular)
   Genes: CD630_12610 or CD630_29940 or CD630_29950 or MetaCyc_GJFE_3229_MONOMER or MetaCyc_GJFE_3230_MONOMER

13. ATP:dAMP phosphotransferase (MNXR55198_i), EC 2.7.4.11, 2.7.4.3
   dADP + ADP <-> ATP + dAMP  (intracellular)
   Genes: CD630_00910

14. ATP:dADP phosphotransferase (MNXR55765_i), EC 2.7.4.6
   ATP + dADP <-> dATP + ADP  (intracellular)
   Genes: CD630_33940

15. IMP:L-aspartate ligase (GDP-forming) (MNXR54990_i), EC 6.3.4.4
   H(+) + IMP(2-) + L-aspartate(1-) + GTP <-> 2 H(+) + GDP(2-) + N(6)-(1,2-dicarboxylatoethyl)-AMP(4-) + phosphate  (intracellular)
   Genes: CD630_36550 or MetaCyc_GJFE_3927_MONOMER

16. N6-(1,2-dicarboxyethyl)AMP AMP-lyase (fumarate-forming) (MNXR514_i), EC 4.3.2.2
   AMP + fumarate(2-) <-> N(6)-(1,2-dicarboxylatoethyl)-AMP(4-)  (intracellular)
   Genes: CD630_13340 or MetaCyc_GJFE_1498_MONOMER

17. ATP:GMP phosphotransferase (MNXR55568_i), EC 2.7.4.8
   H(+) + GMP(3-) + ATP <-> GDP(2-) + ADP  (intracellular)
   Genes: CD630_25880 or MetaCyc_GJFE_2811_MONOMER

18. polyribonucleotide:phosphate guanylyltransferase (MNXR59154_i), EC 2.7.7.8
   A 3'-phosphopolynucleotide + phosphate <-> GDP(2-) + A 3'-phosphopolynucleotide  (intracellular)
   Genes: CD630_13180

19. polyribonucleotide:phosphate adenylyltransferase (MNXR59152_i), EC 2.7.7.8
   A 3'-phosphopolynucleotide + phosphate <-> A 3'-phosphopolynucleotide + ADP  (intracellular)
   Genes: CD630_13180

20. ATP:polynucleotide adenylyltransferase (MNXR59150_i), EC 2.7.7.19, 2.7.7.48, 2.7.7.6
   ATP + A 3'-phosphopolynucleotide <-> diphosphate(3-) + A 3'-phosphopolynucleotide  (intracellular)
   Genes: CD630_00660 or CD630_00670 or CD630_00980 or CD630_25871

21. GTP:RNA guanylyltransferase (DNA-directed) (MNXR59156_i), EC 2.7.7.48, 2.7.7.6
   A 3'-phosphopolynucleotide + GTP <-> diphosphate(3-) + A 3'-phosphopolynucleotide  (intracellular)
   Genes: CD630_00660 or CD630_00670 or CD630_00980 or CD630_25871

22. 5-phosphoribosylamine:diphosphate phospho-alpha-D-ribosyltransferase (glutamate-amidating) (MNXR55597_i), EC 2.4.2.14
   H2O + L-glutamine zwitterion + 5-phosphoribosyl diphosphate <-> diphosphate(3-) + 5-phosphonato-D-ribosylaminium(1-) + L-glutamate  (intracellular)
   Genes: CD630_02200 or MetaCyc_GJFE_332_MONOMER

23. Xanthosine-5'-phosphate:L-glutamine amido-ligase (AMP-forming) (MNXR32727_i), EC 6.3.4.1, 6.3.5.2
   H2O + 5'-xanthylate(2-) + ATP + L-glutamine zwitterion <-> 2 H(+) + diphosphate(3-) + GMP(3-) + AMP + L-glutamate  (intracellular)
   Genes: CD630_01980 or MetaCyc_GJFE_1353_MONOMER or MetaCyc_GJFE_3327_MONOMER or MetaCyc_GJFE_310_MONOMER

24. 5'-Phosphoribosylformylglycinamide:L-glutamine amido-ligase (ADP-forming) (MNXR55855_i), EC 6.3.5.3
   H2O + ATP + L-glutamine zwitterion + N(2)-formyl-N(1)-(5-phospho-D-ribosyl)glycinamide(2-) <-> H(+) + 2-(Formamido)-N1-(5-prime-phosphoribosyl)acetamidine + ADP + L-glutamate + phosphate  (intracellular)
   Genes: CD630_02250 or MetaCyc_GJFE_337_MONOMER

25. 2-(Formamido)-N1-(5-phosphoribosyl)acetamidine cyclo-ligase (ADP-forming) (MNXR55853_i), EC 6.3.3.1
   H(+) + ATP + 2-(Formamido)-N1-(5-prime-phosphoribosyl)acetamidine <-> H(+) + 5-amino-1-(5-phosphonato-D-ribosyl)imidazol-3-ium + ADP + phosphate  (intracellular)
   Genes: CD630_02210 or MetaCyc_GJFE_333_MONOMER

26. 1-(5-phospho-D-ribosyl)-5-amino-4-imidazolecarboxylate carboxy-lyase (MNXR592_i), EC 4.1.1.21
   2 H(+) + 5-amino-1-(5-phosphonato-D-ribosyl)imidazole-4-carboxylate <-> CO(2) + 5-amino-1-(5-phosphonato-D-ribosyl)imidazol-3-ium  (intracellular)
   Genes: MetaCyc_GJFE_330_MONOMER

27. 5-amino-1-(5-phospho-D-ribosyl)imidazole:carbon-dioxide ligase (ADP-forming) (MNXR590_i), EC 6.3.4.18
   2 H(+) + 5-carboxylatoamino-1-(5-O-phosphonato-D-ribosyl)imidazole(3-) + ADP + phosphate <-> ATP + 5-amino-1-(5-phosphonato-D-ribosyl)imidazol-3-ium + bicarbonate  (intracellular)

28. allantoate amidinohydrolase (decarboxylating) (MNXR56553_i), EC 3.5.3.9
   2 H(+) + H2O + allantoate <-> CO(2) + NH4(+) + (S)-2-ureidoglycine  (intracellular)
   Genes: CD630_20270

29. ATP:carbamate phosphotransferase (MNXR1064_i), EC 2.7.2.2
   2 H(+) + carbamoyl phosphate(2-) + ADP <-> CO(2) + NH4(+) + ATP  (intracellular)

30. R04732 (MNXR56368_i), EC 4.1.1.-
   H(+) + CO(2) + 4-aminoimidazole <-> H(+) + 5-Amino-4-imidazole carboxylate  (intracellular)

31. R04857 (MNXR56136_i), EC 3.5.3.-
   H(+) + H(+) + H2O + 4-ureido-5-imidazole carboxylate <-> CO(2) + NH4(+) + 5-Amino-4-imidazole carboxylate  (intracellular)

32. Deoxyadenosine aminohydrolase (MNXR1403_i), EC 3.5.4.17, 3.5.4.4
   H(+) + H2O + 2'-deoxyadenosine <-> NH4(+) + 2'-deoxyinosine  (intracellular)
   Genes: CD630_17470 or MetaCyc_GJFE_20_MONOMER or MetaCyc_GJFE_1932_MONOMER

33. Deoxyinosine:orthophosphate ribosyltransferase (MNXR4527_i), EC 2.4.2.1, 2.4.2.4
   hypoxanthine + 2-deoxy-alpha-D-ribose 1-phosphate(2-) <-> phosphate + 2'-deoxyinosine  (intracellular)
   Genes: CD630_12240 or MetaCyc_GJFE_1389_MONOMER

34. Adenosine aminohydrolase (MNXR466_i), EC 3.5.4.4
   H(+) + H2O + adenosine <-> NH4(+) + inosine  (intracellular)
   Genes: CD630_17470 or MetaCyc_GJFE_20_MONOMER or MetaCyc_GJFE_1932_MONOMER

35. inosine:phosphate alpha-D-ribosyltransferase (MNXR4526_i), EC 2.4.2.1, 2.4.2.15, 2.4.2.44
   hypoxanthine + alpha-D-ribose 1-phosphate(2-) <-> inosine + phosphate  (intracellular)
   Genes: CD630_12240 or MetaCyc_GJFE_1389_MONOMER

36. Inosine ribohydrolase (MNXR56144_i), EC 3.2.2.1, 3.2.2.2, 3.2.2.8
   H2O + inosine <-> hypoxanthine + beta-D-ribose  (intracellular)
   Genes: CD630_16820

37. Adenosine ribohydrolase (MNXR56080_i), EC 3.2.2.1, 3.2.2.7, 3.2.2.8
   H2O + adenosine <-> adenine + beta-D-ribose  (intracellular)
   Genes: CD630_16820 or CD630_12240

38. Guanosine ribohydrolase (MNXR56161_i), EC 3.2.2.1, 3.2.2.2, 3.2.2.8
   H2O + guanosine <-> guanine + beta-D-ribose  (intracellular)
   Genes: CD630_16820

39. Xanthosine ribohydrolase (MNXR56361_i), EC 3.2.2.1
   H2O + xanthosine <-> 9H-xanthine + beta-D-ribose  (intracellular)
   Genes: CD630_16820

40. Xanthosine:orthophosphate ribosyltransferase (MNXR4528_i), EC 2.4.2.-, 2.4.2.1
   9H-xanthine + alpha-D-ribose 1-phosphate(2-) <-> xanthosine + phosphate  (intracellular)
   Genes: CD630_12240 or MetaCyc_GJFE_1389_MONOMER

41. Xanthosine 5'-phosphate phosphohydrolase (MNXR3872_i), EC 3.1.3.5
   H2O + 5'-xanthylate(2-) <-> xanthosine + phosphate  (intracellular)
   Genes: MetaCyc_GJFE_2757_MONOMER

42. XMP:pyrophosphate phosphoribosyltransferase (MNXR56050_i), EC 2.4.2.22, 2.4.2.8
   9H-xanthine + 5-phosphoribosyl diphosphate <-> diphosphate(3-) + 5'-xanthylate(2-)  (intracellular)
   Genes: CD630_26910 or CD630_32310 or CD630_23300 or MetaCyc_GJFE_2545_MONOMER

43. AMP:diphosphate phospho-D-ribosyltransferase (MNXR54984_i), EC 2.4.2.7, 2.4.2.8
   adenine + 5-phosphoribosyl diphosphate <-> diphosphate(3-) + AMP  (intracellular)
   Genes: CD630_27450 or MetaCyc_GJFE_2974_MONOMER

44. Xanthosine-5'-phosphate:ammonia ligase (AMP-forming) (MNXR2788_i), EC 6.3.4.1, 6.3.5.2
   2 H(+) + diphosphate(3-) + GMP(3-) + AMP <-> NH4(+) + 5'-xanthylate(2-) + ATP  (intracellular)
   Genes: CD630_01980 or MetaCyc_GJFE_310_MONOMER

45. Guanine aminohydrolase (MNXR2844_i), EC 3.5.4.3
   H(+) + H2O + guanine <-> NH4(+) + 9H-xanthine  (intracellular)
   Genes: CD630_16630 or MetaCyc_GJFE_1844_MONOMER

46. hypoxanthine:NAD+ oxidoreductase (MNXR3054_i), EC 1.1.1.204, 1.17.1.4
   H2O + hypoxanthine + NAD(+) <-> H(+) + NADH(2-) + 9H-xanthine  (intracellular)
   Genes: MetaCyc_GJFE_2295_MONOMER or MetaCyc_GJFE_2281_MONOMER or MetaCyc_GJFE_2282_MONOMER or MetaCyc_GJFE_2287_MONOMER or MetaCyc_GJFE_2288_MONOMER or MetaCyc_GJFE_3418_MONOMER

47. IMP:NAD+ oxidoreductase (MNXR3100_i), EC 1.1.1.205
   H(+) + NADH(2-) + 5'-xanthylate(2-) <-> IMP(2-) + H2O + NAD(+)  (intracellular)
   Genes: CD630_23350 or MetaCyc_GJFE_2551_MONOMER

48. IMP:diphosphate phospho-D-ribosyltransferase (MNXR55640_i), EC 2.4.2.8
   hypoxanthine + 5-phosphoribosyl diphosphate <-> diphosphate(3-) + IMP(2-)  (intracellular)
   Genes: CD630_26910 or CD630_32310 or MetaCyc_GJFE_2914_MONOMER or MetaCyc_GJFE_3474_MONOMER

49. IMP 1,2-hydrolase (decyclizing) (MNXR3099_i), EC 2.1.2.3, 3.5.4.10
   IMP(2-) + H2O <-> 5-formamido-1-(5-phospho-D-ribosyl)imidazole-4-carboxamide(2-)  (intracellular)
   Genes: CD630_02230 or CD630_08410 or MetaCyc_GJFE_335_MONOMER

50. 10-Formyltetrahydrofolate:5'-phosphoribosyl-5-amino-4-imidazolecarboxamide formyltransferase (MNXR588_i), EC 2.1.2.3
   10-formyltetrahydrofolate(2-) + 5-amino-1-(5-phospho-D-ribosyl)imidazole-4-carboxamide(2-) <-> 5-formamido-1-(5-phospho-D-ribosyl)imidazole-4-carboxamide(2-) + (6S)-5,6,7,8-tetrahydrofolate  (intracellular)
   Genes: CD630_02230 or CD630_08410 or CD630_02220 or CD630_07180 or MetaCyc_GJFE_335_MONOMER or MetaCyc_GJFE_981_MONOMER

51. 5-formaminoimidazole-4-carboxamide-1-beta-D-ribofuranosyl 5'-monophosphate synthetase (MNXR589_i), EC 6.3.4.-
   ATP + 5-amino-1-(5-phospho-D-ribosyl)imidazole-4-carboxamide(2-) + formate <-> 5-formamido-1-(5-phospho-D-ribosyl)imidazole-4-carboxamide(2-) + ADP + phosphate  (intracellular)
   Genes: CD630_02230 or CD630_08410

52. 10-Formyltetrahydrofolate:5'-phosphoribosylglycinamide formyltransferase (MNXR2551_i), EC 2.1.2.2
   H(+) + N(2)-formyl-N(1)-(5-phospho-D-ribosyl)glycinamide(2-) + (6S)-5,6,7,8-tetrahydrofolate <-> 10-formyltetrahydrofolate(2-) + N(1)-(5-phospho-D-ribosyl)glycinamide(1-)  (intracellular)
   Genes: CD630_02220 or CD630_02230 or CD630_07180 or CD630_08410 or MetaCyc_GJFE_334_MONOMER

53. 5-Phospho-D-ribosylamine:glycine ligase (ADP-forming) (MNXR4421_i), EC 6.3.4.13
   H(+) + N(1)-(5-phospho-D-ribosyl)glycinamide(1-) + ADP + phosphate <-> glycine + ATP + 5-phosphonato-D-ribosylaminium(1-)  (intracellular)
   Genes: CD630_02240 or MetaCyc_GJFE_336_MONOMER

54. 5-Formiminotetrahydrofolate:glycine N-formiminotransferase (MNXR6198_i), EC 2.1.2.4
   glycine + 5-formimidoyltetrahydrofolate(2-) <-> N-formimidoylglycine zwitterion + (6S)-5,6,7,8-tetrahydrofolate  (intracellular)
   Genes: MetaCyc_GJFE_2939_MONOMER

55. 5'-Inosinate phosphoribohydrolase (MNXR56494_i), EC 3.2.2.12
   hypoxanthine + D-ribose 5-phosphate <-> IMP(2-) + H2O  (intracellular)
   Genes: CD630_26910 or CD630_32310

56. GMP:diphosphate 5-phospho-alpha-D-ribosyltransferase (MNXR55611_i), EC 2.4.2.22, 2.4.2.7, 2.4.2.8
   guanine + 5-phosphoribosyl diphosphate <-> diphosphate(3-) + GMP(3-)  (intracellular)
   Genes: CD630_26910 or CD630_32310 or CD630_23300 or CD630_27450 or MetaCyc_GJFE_2914_MONOMER or MetaCyc_GJFE_3474_MONOMER

57. Guanosine 5'-monophosphate phosphohydrolase (MNXR3882_i), EC 3.1.3.1, 3.1.3.2, 3.1.3.25, 3.1.3.31, 3.1.3.5, 3.1.3.6, 3.6.1.11
   guanosine + phosphate <-> GMP(3-) + H2O  (intracellular)

58. 1-(5'-Phosphoribosyl)-5-amino-4-imidazolecarboxamide:pyrophosphate phosphoribosyltransferase (MNXR54985_i), EC 2.4.2.7
   5-phosphoribosyl diphosphate + 5-amino-4-imidazolecarboxyamide <-> diphosphate(3-) + 5-amino-1-(5-phospho-D-ribosyl)imidazole-4-carboxamide(2-)  (intracellular)
   Genes: CD630_27450

59. 1-(5'-Phosphoribosyl)-5-amino-4-(N-succinocarboxamide)-imidazole AMP-lyase (MNXR515_i), EC 4.3.2.2
   (2S)-2-[5-amino-1-(5-O-phosphonato-beta-D-ribosyl)imidazole-4-carboxamido]succinate <-> 5-amino-1-(5-phospho-D-ribosyl)imidazole-4-carboxamide(2-) + fumarate(2-)  (intracellular)
   Genes: CD630_13340 or MetaCyc_GJFE_1498_MONOMER

60. ATP:sulfate adenylyltransferase (MNXR4764_i), EC 2.7.7.4
   H(+) + ATP + sulfate <-> diphosphate(3-) + adenosine 5'-phosphosulfate  (intracellular)

61. guanosine-3',5'-bis(diphosphate) 3'-diphosphohydrolase (MNXR55843_i), EC 3.1.7.2
   H(+) + guanosine 3',5'-bis(diphosphate) + H2O <-> diphosphate(3-) + GDP(2-)  (intracellular)
   Genes: MetaCyc_GJFE_2973_MONOMER

62. ATP:GDP phosphotransferase (MNXR55757_i), EC 2.7.4.6, 2.7.4.8
   H(+) + GTP + ADP <-> ATP + GDP(2-)  (intracellular)
   Genes: CD630_33940

63. GTP phosphohydrolase (MNXR55786_i), EC 3.6.1.15, 3.6.1.3, 3.6.1.5, 3.6.5.-, 3.6.5.1, 3.6.5.2, 3.6.5.3, 3.6.5.4, 3.6.5.5, 3.6.5.6, 3.6.5.n1
   H(+) + H2O + GTP <-> H(+) + GDP(2-) + phosphate  (intracellular)
   Genes: MetaCyc_GJFE_112_MONOMER or MetaCyc_GJFE_126_MONOMER or MetaCyc_GJFE_1419_MONOMER or MetaCyc_GJFE_3617_MONOMER

64. R02141 (MNXR56288_i), EC 3.5.2.-
   H(+) + 4-ureido-5-imidazole carboxylate <-> 9H-xanthine + H2O  (intracellular)

65. Deoxyguanosine:orthophosphate ribosyltransferase (MNXR4525_i), EC 2.4.2.1, 2.4.2.4
   guanine + 2-deoxy-alpha-D-ribose 1-phosphate(2-) <-> 2'-deoxyguanosine + phosphate  (intracellular)
   Genes: CD630_12240 or MetaCyc_GJFE_1389_MONOMER

66. guanosine:phosphate alpha-D-ribosyltransferase (MNXR4524_i), EC 2.4.2.1, 2.4.2.15
   guanine + alpha-D-ribose 1-phosphate(2-) <-> guanosine + phosphate  (intracellular)
   Genes: CD630_12240 or MetaCyc_GJFE_1389_MONOMER

67. Adenosine:phosphate alpha-D-ribosyltransferase (MNXR4522_i), EC 2.4.2.1, 2.4.2.28
   adenosine + phosphate <-> adenine + alpha-D-ribose 1-phosphate(2-)  (intracellular)
   Genes: CD630_12240 or CD630_16820 or MetaCyc_GJFE_1389_MONOMER

68. Deoxyadenosine:orthophosphate ribosyltransferase (MNXR4523_i), EC 2.4.2.1, 2.4.2.4
   adenine + 2-deoxy-alpha-D-ribose 1-phosphate(2-) <-> 2'-deoxyadenosine + phosphate  (intracellular)
   Genes: CD630_12240

69. D-Ribose 1,5-phosphomutase (MNXR55844_i), EC 5.4.2.2, 5.4.2.7
   alpha-D-ribose 1-phosphate(2-) <-> D-ribose 5-phosphate  (intracellular)
   Genes: CD630_12230 or CD630_15770 or CD630_27800 or MetaCyc_GJFE_1388_MONOMER

70. ATP:D-ribose-5-phosphate diphosphotransferase (MNXR55861_i), EC 2.7.6.1
   H(+) + AMP + 5-phosphoribosyl diphosphate <-> ATP + D-ribose 5-phosphate  (intracellular)
   Genes: CD630_35140 or MetaCyc_GJFE_3773_MONOMER

71. ADP-ribose ribophosphohydrolase (MNXR54983_i), EC 3.6.1.-, 3.6.1.13, 3.6.1.21, 3.6.1.53
   H2O + ADP-D-ribose <-> 2 H(+) + AMP + D-ribose 5-phosphate  (intracellular)
   Genes: CD630_12200 or MetaCyc_GJFE_1385_MONOMER

72. 1-(5-Phosphoribosyl)-5-amino-4-carboxyimidazole:L-aspartate ligase (ADP-forming) (MNXR4425_i), EC 6.3.2.6
   H(+) + (2S)-2-[5-amino-1-(5-O-phosphonato-beta-D-ribosyl)imidazole-4-carboxamido]succinate + ADP + phosphate <-> ATP + L-aspartate(1-) + 5-amino-1-(5-phosphonato-D-ribosyl)imidazole-4-carboxylate  (intracellular)
   Genes: CD630_02190 or CD630_04890 or MetaCyc_GJFE_331_MONOMER or MetaCyc_GJFE_613_MONOMER

73. 5-carboxyamino-1-(5-phospho-D-ribosyl)imidazole carboxymutase (MNXR591_i), EC 5.4.99.18
   5-amino-1-(5-phosphonato-D-ribosyl)imidazole-4-carboxylate <-> 5-carboxylatoamino-1-(5-O-phosphonato-D-ribosyl)imidazole(3-)  (intracellular)
   Genes: CD630_02180 or MetaCyc_GJFE_330_MONOMER

74. ATP:AMP phosphotransferase (MNXR479_i), EC 2.7.4.3
   AMP + ATP <-> 2 ADP  (intracellular)
   Genes: CD630_00910 or MetaCyc_GJFE_149_MONOMER

75. guanosine 3'-diphosphate 5'-triphosphate 5'-phosphohydrolase (MNXR55609_i), EC 3.6.1.11, 3.6.1.40
   2 H(+) + guanosine 3',5'-bis(diphosphate) + phosphate <-> H(+) + guanosine 3'-diphosphate 5'-triphosphate + H2O  (intracellular)
   Genes: CD630_34910

76. ATP:GTP 3'-diphosphotransferase (MNXR55610_i), EC 2.7.6.5
   H(+) + AMP + guanosine 3'-diphosphate 5'-triphosphate <-> ATP + GTP  (intracellular)
   Genes: CD630_27440 or MetaCyc_GJFE_2973_MONOMER

77. ATP phosphohydrolase (MNXR892_i), EC 3.6.3.6
   H2O + ATP <-> H(+) + ADP + phosphate  (intracellular)
   Genes: CD630_29540 or CD630_29550 or CD630_29560 or CD630_29570 or CD630_29580 or CD630_29590 or CD630_29600 or MetaCyc_GJFE_257_MONOMER or MetaCyc_GJFE_2461_MONOMER or MetaCyc_GJFE_3825_MONOMER or MetaCyc_GJFE_3868_MONOMER or MetaCyc_GJFE_3385_MONOMER

78. ATP:ADP phosphatransferase (MNXR883_i), EC 2.4.2.12, 2.7.4.6, 3.6.4.10
   ATP + ADP <-> ATP + ADP  (intracellular)
   Genes: CD630_33940

79. Adenosine 5'-monophosphate phosphohydrolase (MNXR3880_i), EC 3.1.3.1, 3.1.3.2, 3.1.3.31, 3.1.3.5, 3.1.3.6, 3.6.1.11, 3.6.1.5, 3.6.1.9
   adenosine + phosphate <-> AMP + H2O  (intracellular)
   Genes: MetaCyc_GJFE_2757_MONOMER